Terpenoid backbone biosynthesis in Latilactobacillus curvatus
Subsystem of Lactobacillus curvatus strain RI-198 (Tjmoutinho/Lactobacillus), a genome-scale metabolic model of Latilactobacillus curvatus. It holds 10 reactions and 11 genes.
The model file names no subsystems; reactions are grouped by the subsystem or pathway that their identifiers have in BiGG, VMH, KEGG or MetaCyc, so a group may be only a fragment of its pathway.

1. ATP:4-(Cytidine 5'-diphospho)-2-C-methyl-D-erythritol 2-phosphotransferase, EC 2.7.1.148
   ATP + 4--cytidine5-diphospho-2-C-methyl-D-erythritol ⇌ ADP + H+ + 2-phospho-4--cytidine5-diphospho-2-C-methyl-D-erythritol  (cytosol)
   Genes: 28038__SBML_DOT!SBML_DOT__peg_._1196

2. ATP:(R)-mevalonate 5-phosphotransferase, EC 2.7.1.36
   ATP + Mevalonic acid ⇌ ADP + H+ + 5-phosphomevalonate  (cytosol)
   Genes: 28038__SBML_DOT!SBML_DOT__peg_._872 or 28038__SBML_DOT!SBML_DOT__peg_._1497

3. ATP:(R)-5-phosphomevalonate phosphotransferase, EC 2.7.4.2
   ATP + H+ + 5-phosphomevalonate ⇌ ADP + 5-diphosphomevalonate  (cytosol)
   Genes: 28038__SBML_DOT!SBML_DOT__peg_._874

4. ATP:(R)-5-diphosphomevalonate carboxy-lyase (adding ATP; isopentenyl-diphosphate-forming), EC 4.1.1.33
   ATP + 5-diphosphomevalonate → ADP + Phosphate + CO2 + Isopentenyldiphosphate  (cytosol)
   Genes: 28038__SBML_DOT!SBML_DOT__peg_._873

5. trans,trans-Farnesyl-diphosphate:isopentenyl-diphosphate farnesyltranstransferase, EC 2.5.1.29
   Isopentenyldiphosphate + Farnesyldiphosphate → PPi + H+ + Geranylgeranyl diphosphate  (cytosol)
   Genes: 28038__SBML_DOT!SBML_DOT__peg_._1820 or 28038__SBML_DOT!SBML_DOT__peg_._1819

6. Isopentenyl-diphosphate delta3-delta2-isomerase, EC 5.3.3.2
   Isopentenyldiphosphate ⇌ DMAPP  (cytosol)
   Genes: 28038__SBML_DOT!SBML_DOT__peg_._875

7. Dimethylallyl-diphosphate:isopentenyl-diphosphate, EC 2.5.1.1
   Isopentenyldiphosphate + DMAPP → PPi + H+ + Geranyldiphosphate  (cytosol)
   Genes: 28038__SBML_DOT!SBML_DOT__peg_._91

8. Geranyl-diphosphate:isopentenyl-diphosphate geranyltrans-transferase, EC 2.5.1.10
   Isopentenyldiphosphate + Geranyldiphosphate → PPi + H+ + Farnesyldiphosphate  (cytosol)
   Genes: 28038__SBML_DOT!SBML_DOT__peg_._91 or 28038__SBML_DOT!SBML_DOT__peg_._91

9. Undecaprenyl diphosphate synthase, EC 2.5.1.31
   8 Isopentenyldiphosphate + Farnesyldiphosphate ⇌ 8 PPi + 8 H+ + Bactoprenyl diphosphate  (cytosol)
   Genes: 28038__SBML_DOT!SBML_DOT__peg_._284

10. (R)-Mevalonate:NAD+ oxidoreductase (CoA-acetylating), EC 1.1.1.88
   2 NAD + CoA + Mevalonic acid ⇌ 2 NADH + 2 H+ + HMG-CoA  (cytosol)
   Genes: 28038__SBML_DOT!SBML_DOT__peg_._1296